Genome-scale model of Yarrowia lipolytica W29 (yhong075-sketch/iyali26_gem): Methane metabolism
Organism: Yarrowia lipolytica
3 reactions and 14 genes.

1. formaldehyde dehydrogenase (R307), EC 1.1.1.284
   NAD + formaldehyde + glutathione <=> NADH + S-formylglutathione  (cytoplasm)
   Genes: YALI1_F13170g [YALI1F13170g]

2. S-formylglutathione hydralase (R717), EC 3.1.2.12
   H2O + S-formylglutathione <=> formate + glutathione  (cytoplasm)
   Genes: YALI1_C28479g [YALI1C28479g]

3. formate dehydrogenase (R308), EC 1.2.1.2, 1.17.1.9
   formate + NAD => carbon dioxide + NADH  (cytoplasm)
   Genes: YALI1_B28349g [YALI1B28349g] or YALI1_A12540g [YALI1A12540g] or YALI1_B26033g [YALI1B26033g] or YALI1_B29419g [YALI1B29419g] or YALI1_C10762g [YALI1C10762g] or YALI1_C20054g [YALI1C20054g] or YALI1_E17326g [YALI1E17326g] or YALI1_E19036g [YALI1E19036g] or YALI1_F18740g [YALI1F18740g] or YALI1_F21467g [YALI1F21467g] or YALI1_F36584g [YALI1F36584g] or YALI1_F36930g [YALI1F36930g]